One subsystem of Path2Models BMID000000141794, a genome-scale metabolic model of Halanaerobium sp. (strain sapolanicus): 2 reactions and 2 genes.
The model assigns no subsystems; reactions are grouped by the KEGG pathway of their KEGG reaction, so a group may be only a fragment of its pathway. Arrows are two-way because the pipeline did not curate directions.

- H(+) + H2O + 2-phenylacetamide <=> H(+) + NH4(+) + phenylacetate in the intracellular. 2-phenylacetamide amidohydrolase (EC 3.5.1.4), encoded by Halsa_2120. KEGG R02540.
- H2O + acrylamide <=> acrylate + NH4(+) in the intracellular. R05551 (EC 3.5.1.4, 3.5.1.49), encoded by Halsa_2120 or MetaCyc_GHYV_1876_MONOMER. KEGG R05551.

Genes: Halsa_2120, MetaCyc_GHYV_1876_MONOMER

Subsystem: Styrene degradation